One subsystem of 1127699.140 (emmamglass/ProbioticsAndWomensHealth), a genome-scale metabolic model of Hoylesella saccharolytica F0055: 4 reactions and 5 genes.
The model file names no subsystems; reactions are grouped by the subsystem or pathway that their identifiers have in BiGG, VMH, KEGG or MetaCyc, so a group may be only a fragment of its pathway.
Gene identifiers with a prefix, such as peo:AS203_02865, appear to be sequence matches in KEGG and can belong to other species.

- 2-Phosphoglycolate + H2O -> Phosphate + Glycolate in the cytosol. Phosphoglycolate Phosphatase, Glyoxysomal (EC 3.1.3.18), encoded by peo:AS203_02865 or alq:C7Y71_000590.
- NAD + Glycolate <-> NADH + Glyoxalate + H+ in the cytosol. Glycolate dehydrogenase (NAD) (EC 1.1.1.26, 1.1.1.29, 1.1.99.14), encoded by poc:NCTC13071_01719.
- 4-Hydroxy-2-oxoglutarate <-> Glyoxalate + Pyruvate in the cytosol. 2-Keto-4-Hydroxyglutaric Aldolase (EC 4.1.3.16, 4.1.3.42), encoded by poc:NCTC13071_01422.
- 2 H2O2 -> 2 H2O + O2 in the cytosol. CAT (EC 1.11.1.21, 1.11.1.6), encoded by rsa:RSal33209_0845.

Genes: peo:AS203_02865, alq:C7Y71_000590, rsa:RSal33209_0845, poc:NCTC13071_01422, poc:NCTC13071_01719

Subsystem: Glyoxylate and dicarboxylate metabolism